SRR9221909.asm1 (Gibbons-Lab/2021_microbiome_course_data): Cell Envelope Biosynthesis
Organism: an organism or community that the file does not name
35 reactions and 30 genes.
The model file names no subsystems; reactions are grouped by the subsystem or pathway that their identifiers have in BiGG, VMH, KEGG or MetaCyc, so a group may be only a fragment of its pathway.

1. 3-hydroxyacyl-[acyl-carrier-protein] dehydratase (n-C8:0) (3HAD80), EC 2.3.1.-, 2.3.1.85, 2.3.1.86, 4.2.1.58, 4.2.1.59, 4.2.1.61
   (R)-3-Hydroxyoctanoyl-[acyl-carrier protein] -> H2O + Trans-Oct-2-enoyl-[acyl-carrier protein]  (cytosol)
   Genes: k79_122_228

2. Enoyl-[acyl-carrier-protein] reductase (NADH) (n-C8:0) (EAR80x), EC 2.3.1.-
   H+ + NADH + Trans-Oct-2-enoyl-[acyl-carrier protein] -> NAD+ + Octanoyl-ACP (n-C8:0ACP)  (cytosol)
   Genes: k79_122_224 or k79_131_3

3. Fatty-acyl-ACP hydrolase (FA80ACPHi), EC 3.1.2.21
   H2O + Octanoyl-ACP (n-C8:0ACP) -> Acyl carrier protein + H+ + Octanoate (n-C8:0)  (cytosol)

4. Acyl-[acyl-carrier-protein] synthetase  (n-C14:1) (AACPS2), EC 6.2.1.20
   Acyl carrier protein + ATP + Tetradecenoate (n-C14:1) -> AMP + Diphosphate + Cis-tetradec-7-enoyl-[acyl-carrier protein] (n-C14:1)  (cytosol)
   Genes: k79_122_119

5. Acyl-[acyl-carrier-protein] synthetase  (n-C16:1) (AACPS4)
   Acyl carrier protein + ATP + Hexadecenoate (n-C16:1) -> AMP + Cis-hexadec-9-enoyl-[acyl-carrier protein] (n-C16:1) + Diphosphate  (cytosol)
   Genes: k79_122_119

6. Acyl-[acyl-carrier-protein] synthetase  (n-C12:0) (AACPS7), EC 6.2.1.
   Acyl carrier protein + ATP + Dodecanoate (n-C12:0) -> AMP + Dodecanoyl-ACP (n-C12:0ACP) + Diphosphate  (cytosol)
   Genes: k79_122_119

7. Acyl-[acyl-carrier-protein] synthetase  (n-C8:0) (AACPS9), EC 6.2.1.
   Acyl carrier protein + ATP + Octanoate (n-C8:0) -> AMP + Octanoyl-ACP (n-C8:0ACP) + Diphosphate  (cytosol)
   Genes: k79_122_119

8. Enoyl-[acyl-carrier-protein] reductase (NADPH) (n-C8:0) (EAR80y), EC 2.3.1.86
   H+ + NADPH + Trans-Oct-2-enoyl-[acyl-carrier protein] -> NADP+ + Octanoyl-ACP (n-C8:0ACP)  (cytosol)
   Genes: k79_131_3

9. D-alanine-D-alanine ligase (reversible) (ALAALAr), EC 6.3.2.4
   2 D-Alanine + ATP <-> ADP + D-Alanyl-D-alanine + H+ + Phosphate  (cytosol)
   Genes: k79_122_82 or k79_3_10

10. UDP-N-acetylmuramoyl-L-alanyl-D-glutamyl-meso-2,6-diaminopimeloyl-D-alanyl-D-alanine synthetase (UGMDDS), EC 6.3.2.10
   D-Alanyl-D-alanine + ATP + UDP-N-acetylmuramoyl-L-alanyl-D-gamma-glutamyl-meso-2,6-diaminopimelate -> ADP + H+ + Phosphate + UDP-N-acetylmuramoyl-L-alanyl-D-glutamyl-meso-2,6-diaminopimeloyl-D-alanyl-D-alanine  (cytosol)
   Genes: k79_122_80 or k79_15_22 or k79_45_44

11. Phospho-N-acetylmuramoyl-pentapeptide-transferase (meso-2,6-diaminopimelate) (PAPPT3), EC 2.7.8.13
   Undecaprenyl phosphate + UDP-N-acetylmuramoyl-L-alanyl-D-glutamyl-meso-2,6-diaminopimeloyl-D-alanyl-D-alanine -> Undecaprenyl-diphospho-N-acetylmuramoyl-L-alanyl-D-glutamyl-meso-2,6-diaminopimeloyl-D-alanyl-D-alanine + UMP  (cytosol)
   Genes: k79_100_33

12. UDP-N-acetylglucosamine-N-acetylmuramyl-(pentapeptide)pyrophosphoryl-undecaprenol N-acetylglucosamine transferase (UAGPT3), EC 2.4.1.227
   UDP-N-acetyl-D-glucosamine + Undecaprenyl-diphospho-N-acetylmuramoyl-L-alanyl-D-glutamyl-meso-2,6-diaminopimeloyl-D-alanyl-D-alanine -> H+ + Undecaprenyl-diphospho-N-acetylmuramoyl-(N-acetylglucosamine)-L-ala-D-glu-meso-2,6-diaminopimeloyl-D-ala-D-ala + UDP  (cytosol)
   Genes: k79_100_36 or k79_107_10

13. Fatty-acid-CoA thioesterase (dodecanoate) (FACOAE120), EC 3.1.2.2
   Dodecanoyl-CoA (n-C12:0CoA) + H2O -> CoA + Dodecanoate (n-C12:0) + H+  (cytosol)

14. Fatty-acid-CoA thioesterase (tetradecanoate) (FACOAE140), EC 3.1.2.2
   H2O + Tetradecanoyl-CoA (n-C14:0CoA) -> CoA + H+ + Tetradecanoate (n-C14:0)  (cytosol)

15. Fatty-acid-CoA thioesterase (hexadecanoate) (FACOAE160), EC 3.1.2.2, 3.1.2.22
   H2O + Palmitoyl-CoA (n-C16:0CoA) -> CoA + H+ + Hexadecanoate (n-C16:0)  (cytosol)

16. Fatty-acid-CoA thioesterase (octadecenoate) (FACOAE181)
   H2O + Octadecenoyl-CoA (n-C18:1CoA) -> CoA + H+ + Octadecenoate (n-C18:1)  (cytosol)

17. Fatty-acid-CoA ligase (tetradecenoate transport via vectoral Co-A coupling) (FACOAL141t2pp)
   ATP [cytosol] + CoA [cytosol] + H+ [periplasm] + Tetradecenoate (n-C14:1) [periplasm] -> AMP [cytosol] + H+ [cytosol] + Diphosphate [cytosol] + Tetradecenoyl-CoA (n-C14:1CoA) [cytosol]

18. Fatty-acid-CoA thioesterase (tetradecenoate) (FACOAE141)
   H2O + Tetradecenoyl-CoA (n-C14:1CoA) -> CoA + H+ + Tetradecenoate (n-C14:1)  (cytosol)

19. Fatty-acid-CoA ligase (hexadecenoate transport via vectoral Co-A coupling) (FACOAL161t2pp)
   ATP [cytosol] + CoA [cytosol] + H+ [periplasm] + Hexadecenoate (n-C16:1) [periplasm] -> AMP [cytosol] + H+ [cytosol] + Hexadecenoyl-CoA (n-C16:1CoA) [cytosol] + Diphosphate [cytosol]

20. Fatty-acid-CoA thioesterase (hexadecenoate) (FACOAE161)
   H2O + Hexadecenoyl-CoA (n-C16:1CoA) -> CoA + H+ + Hexadecenoate (n-C16:1)  (cytosol)

21. Glucosamine-1-phosphate N-acetyltransferase (G1PACT), EC 2.3.1.157, 2.3.1.4
   Acetyl-CoA + D-Glucosamine 1-phosphate -> N-Acetyl-D-glucosamine 1-phosphate + CoA + H+  (cytosol)
   Genes: k79_101_18

22. UDP-N-acetylglucosamine diphosphorylase (UAGDP), EC 2.7.7.23
   N-Acetyl-D-glucosamine 1-phosphate + H+ + UTP -> Diphosphate + UDP-N-acetyl-D-glucosamine  (cytosol)
   Genes: k79_101_18

23. UDP-N-acetylglucosamine 1-carboxyvinyltransferase (UAGCVT), EC 2.5.1.7
   Phosphoenolpyruvate + UDP-N-acetyl-D-glucosamine -> Phosphate + UDP-N-acetyl-3-O-(1-carboxyvinyl)-D-glucosamine  (cytosol)
   Genes: k79_63_80

24. UDP-N-acetylenolpyruvoylglucosamine reductase (UAPGR), EC 1.3.1.98
   H+ + NADPH + UDP-N-acetyl-3-O-(1-carboxyvinyl)-D-glucosamine -> NADP+ + UDP-N-acetylmuramate  (cytosol)
   Genes: k79_100_37

25. UDP-N-acetylmuramoyl-L-alanine synthetase (UAMAS), EC 6.3.2.8
   L-Alanine + ATP + UDP-N-acetylmuramate -> ADP + H+ + Phosphate + UDP-N-acetylmuramoyl-L-alanine  (cytosol)
   Genes: k79_31_60

26. UDP-N-acetylmuramoyl-L-alanyl-D-glutamate synthetase (UAMAGS), EC 6.3.2.9
   ATP + D-Glutamate + UDP-N-acetylmuramoyl-L-alanine -> ADP + H+ + Phosphate + UDP-N-acetylmuramoyl-L-alanyl-D-glutamate  (cytosol)
   Genes: k79_100_34

27. UDP-N-acetylmuramoyl-L-alanyl-D-glutamyl-meso-2,6-diaminopimelate synthetase (UAAGDS), EC 6.3.2.13
   Meso-2,6-Diaminoheptanedioate + ATP + UDP-N-acetylmuramoyl-L-alanyl-D-glutamate -> ADP + H+ + Phosphate + UDP-N-acetylmuramoyl-L-alanyl-D-gamma-glutamyl-meso-2,6-diaminopimelate  (cytosol)
   Genes: k79_113_1

28. UTP-glucose-1-phosphate uridylyltransferase (irreversible) (GALUi), EC 2.7.7.64, 2.7.7.9
   D-Glucose 1-phosphate + H+ + UTP -> Diphosphate + UDPglucose  (cytosol)
   Genes: k79_44_13 or k79_63_23 or k79_9_8 or (k79_44_13 and k79_63_23)

29. Glutamine-fructose-6-phosphate transaminase (GF6PTA), EC 2.6.1.16
   D-Fructose 6-phosphate + L-Glutamine -> D-Glucosamine 6-phosphate + L-Glutamate  (cytosol)
   Genes: k79_101_7 or k79_122_67

30. Phosphoglucosamine mutase (PGAMT), EC 5.4.2.10
   D-Glucosamine 1-phosphate <-> D-Glucosamine 6-phosphate  (cytosol)
   Genes: k79_122_66 or k79_89_9

31. Glutamate racemase (GLUR), EC 5.1.1.3
   D-Glutamate <-> L-Glutamate  (cytosol)
   Genes: k79_12_17

32. Undecaprenyl-diphosphatase (UDCPDP)
   H2O + Undecaprenyl diphosphate -> H+ + Phosphate + Undecaprenyl phosphate  (cytosol)
   Genes: k79_114_1 or k79_42_7

33. Undecaprenyl-diphosphatase (periplasm) (UDCPDPex)
   H2O + Undecaprenyl diphosphate -> H+ + Phosphate + Undecaprenyl phosphate  (extracellular space)
   Genes: k79_42_7

34. GDP-mannose phyrophosphatase (GDPMNP), EC 3.6.1.-, 3.6.1.21
   GDP-D-mannose + H2O -> GMP + 2 H+ + D-Mannose 1-phosphate  (cytosol)

35. Mannose-1-phosphate guanylyltransferase (GDP) (MAN1PT2), EC 2.7.7.22
   GDP + H+ + D-Mannose 1-phosphate -> GDP-D-mannose + Phosphate  (cytosol)
   Genes: k79_64_19 or k79_9_2